AGORA2 Escherichia coli 2733950: Purine catabolism
Organism: Escherichia coli 2733950
17 reactions and 21 genes.

1. 5aizc decarboxylase (5AIZCDC), EC 4.1.1.21
   5-amino-1-(5-phospho-D-ribosyl)imidazole-4-carboxylate + proton => 5-amino-1-(5-phospho-D-ribosyl)imidazole + Carbon dioxide  (cytosol)
   Genes: (EC2733950_RS04495 and EC2733950_RS04500) or EC2733950_RS04495 or EC2733950_RS04500
   MetaNetX MNXR81638

2. 5-Hydroxyisourate amidohydrolase (5HISAH)
   5-Hydroxyisourate + Water <=> 5-Hydroxy-2-oxo-4-ureido-2,5-dihydro-1H-imidazole-5-carboxylate + proton  (cytosol)
   Genes: EC2733950_RS07780 or WP_000126543.1

3. Adenosine Deaminase (ADA), EC 3.5.4.4
   Adenosine + Water + proton => Inosine + Ammonium  (cytosol)
   Genes: WP_001400376.1 or EC2733950_RS10330
   Rhea 24411; KEGG R01560; MetaNetX MNXR95432

4. Purine-Nucleoside Phosphorylase (Inosine) (PUNP5), EC 2.4.2.1, 2.4.2.15
   Inosine + hydrogenphosphate <=> Hypoxanthine + alpha-D-Ribose 1-phosphate  (cytosol)
   Genes: EC2733950_RS26090 or WP_000224879.1
   Rhea 27649; KEGG R01863; MetaNetX MNXR103347

5. Purine-Nucleoside Phosphorylase (Deoxyinosine) (PUNP6), EC 2.4.2.1, 2.4.2.4
   Deoxyinosine + hydrogenphosphate <=> 2-Deoxy-D-ribose 1-phosphate + Hypoxanthine  (cytosol)
   Genes: EC2733950_RS26090 or WP_000224879.1
   Rhea 27753; KEGG R02748; MetaNetX MNXR103348

6. Purine-Nucleoside Phosphorylase (Deoxyadenosine) (PUNP2), EC 2.4.2.1
   2-deoxyadenosine + hydrogenphosphate <=> 2-Deoxy-D-ribose 1-phosphate + Adenine  (cytosol)
   Genes: EC2733950_RS26090 or WP_000224879.1
   Rhea 27745; KEGG R02557; MetaNetX MNXR103344

7. Purine-Nucleoside Phosphorylase (Deoxyguanosine) (PUNP4), EC 2.4.2.1, 2.4.2.4
   Deoxyguanosine + hydrogenphosphate <=> 2-Deoxy-D-ribose 1-phosphate + Guanine  (cytosol)
   Genes: EC2733950_RS26090 or WP_000224879.1
   Rhea 27741; KEGG R01969; MetaNetX MNXR103346

8. Guanine Deaminase (GUAD), EC 3.5.4.3
   Guanine + Water + proton => Ammonium + Xanthine  (cytosol)
   Genes: (WP_001400964.1 or EC2733950_RS17095) or (EC2733950_RS10330 or WP_001400376.1)
   Rhea 14668; KEGG R01676; MetaNetX MNXR100464

9. Xanthine phosphoribosyltransferase, reversible (XPPTr), EC 2.4.2.22, 2.4.2.8
   Diphosphate + Xanthosine 5-phosphate <=> 5-Phospho-alpha-D-ribose 1-diphosphate + Xanthine  (cytosol)
   Genes: EC2733950_RS02560 or EC2733950_RS03255 or WP_001291990.1
   MetaNetX MNXR70076

10. Xanthine:NAD+ Oxidoreductase (r0502), EC 1.17.1.4
   Water + Nicotinamide adenine dinucleotide + Xanthine => proton + Nicotinamide adenine dinucleotide - reduced + Urate  (cytosol)
   Genes: EC2733950_RS17000 and EC2733950_RS16995 and EC2733950_RS16990
   MetaNetX MNXR5348

11. Purine-Nucleoside Phosphorylase (Guanosine) (PUNP3), EC 2.4.2.1, 2.4.2.15
   Guanosine + hydrogenphosphate <=> Guanine + alpha-D-Ribose 1-phosphate  (cytosol)
   Genes: EC2733950_RS26090 or WP_000224879.1
   Rhea 13236; KEGG R02147; MetaNetX MNXR103345

12. Purine nucleoside:orthophosphate ribosyltransferase (PNSDOPRT)
   Nebularine + hydrogenphosphate <=> Purine + alpha-D-Ribose 1-phosphate  (cytosol)
   Genes: WP_000224879.1

13. adenosine hydrolase (ADNUC), EC 3.2.2.8
   Adenosine + Water => Adenine + D-ribose  (cytosol)
   Genes: EC2733950_RS13405 or EC2733950_RS02055
   MetaNetX MNXR68287

14. allantoinase (ALLTN), EC 3.5.2.5
   Allantoin + Water => allantoate + proton  (cytosol)
   Genes: EC2733950_RS04445
   MetaNetX MNXR81659

15. 5-Nucleotidase (IMP) (NTD11), EC 3.1.3.5, 3.1.3.99
   Water + IMP => Inosine + hydrogenphosphate  (cytosol)
   Genes: EC2733950_RS04270
   Rhea 27721; KEGG R01126; MetaNetX MNXR102030

16. ureidoglycolate dehydrogenase (URDGLYCD), EC 1.1.1.154
   Nicotinamide adenine dinucleotide + (-)-Ureidoglycolate => proton + Nicotinamide adenine dinucleotide - reduced + Oxalureate  (cytosol)
   Genes: EC2733950_RS04470 or EC2733950_RS04470
   MetaNetX MNXR5296

17. (S)-urdglyc[c]:nad[c]P+ oxidoreductase (URDGLYCR), EC 1.1.1.154
   Nicotinamide adenine dinucleotide phosphate + (-)-Ureidoglycolate <=> proton + Nicotinamide adenine dinucleotide phosphate - reduced + Oxalureate  (cytosol)
   Genes: EC2733950_RS04470 or EC2733950_RS04470
   MetaNetX MNXR6856

Genes: EC2733950_RS04495, EC2733950_RS04500, EC2733950_RS07780, WP_000126543.1, WP_001400376.1, EC2733950_RS10330, EC2733950_RS13405, EC2733950_RS02055, EC2733950_RS04445, WP_001400964.1, EC2733950_RS17095, EC2733950_RS04270, WP_000224879.1, EC2733950_RS26090, EC2733950_RS04470, EC2733950_RS02560, EC2733950_RS03255, WP_001291990.1, EC2733950_RS17000, EC2733950_RS16995, EC2733950_RS16990